One subsystem of SRR9205809.asm1 (Gibbons-Lab/2021_microbiome_course_data), a genome-scale metabolic model of an organism or community that the file does not name: 5 reactions and 5 genes.
The model file names no subsystems; reactions are grouped by the subsystem or pathway that their identifiers have in BiGG, VMH, KEGG or MetaCyc, so a group may be only a fragment of its pathway.

1. Fatty acid  CoA ligase  hexadecanoate, EC 6.2.1.3
   ATP + CoA + Hexadecanoate (n-C16:0) → AMP + Palmitoyl-CoA (n-C16:0CoA) + Diphosphate  (cytosol)
   Genes: k141_30_153 or k141_48_494 or k141_49_53 or k141_58_32 or k141_62_33

2. Fatty acid  CoA ligase  hexadecenoate
   ATP + CoA + Hexadecenoate (n-C16:1) → AMP + Hexadecenoyl-CoA (n-C16:1CoA) + Diphosphate  (cytosol)
   Genes: k141_30_153 or k141_48_494 or k141_49_53 or k141_58_32 or k141_62_33

3. Fatty acid  CoA ligase  octadecanoate, EC 6.2.1.3
   ATP + CoA + Octadecanoate (n-C18:0) → AMP + Diphosphate + Stearoyl-CoA (n-C18:0CoA)  (cytosol)
   Genes: k141_30_153 or k141_48_494 or k141_58_32 or k141_62_33

4. Fatty acid  CoA ligase  octadecenoate
   ATP + CoA + Octadecenoate (n-C18:1) → AMP + Octadecenoyl-CoA (n-C18:1CoA) + Diphosphate  (cytosol)
   Genes: k141_30_153 or k141_48_494 or k141_49_53 or k141_58_32 or k141_62_33

5. Fatty-acid--CoA ligase (octanoate), EC 6.2.1.3
   ATP + CoA + Octanoate (n-C8:0) → AMP + Octanoyl-CoA (n-C8:0CoA) + Diphosphate  (cytosol)
   Genes: k141_30_153 or k141_48_494 or k141_62_33

Subsystem: Fatty acid activation